# De Novo Triacylglycerol Biosynthesis TG(14:0/14:0/20:2(11Z,14Z)) (SMP0087929, PW088948)

Organism: Rattus norvegicus
Category: Metabolic

## Summary
A triglyceride (TG, triacylglycerol, TAG, or triacylglyceride) is an ester derived from glycerol and three fatty acids. Triglycerides are the main constituents of body fat in humans and other animals, as well as vegetable fat. They are also present in the blood to enable the bidirectional transference of adipose fat and blood glucose from the liver, and are a major component of human skin oils (Wikipedia). De novo biosynthesis of triglycerides is also known as the phosphatidic acid pathway, and it is mainly associated with the liver and adipose tissue. All membrane-localized enzymes are coloured dark green in the image. First, dihydroxyacetone phosphate (or glycerone phosphate) from glycolysis is used by the cytosolic enzyme glycerol-3-phosphate dehydrogenase [NAD(+)] to synthesize sn-glycerol 3-phosphate. Second, the mitochondrial outer membrane enzyme glycerol-3-phosphate acyltransferase esterifies an acyl-group to the sn-1 position of sn-glycerol 3-phosphate to form 1-acyl-sn-glycerol 3-phosphate (lysophosphatidic acid or LPA). The next three steps are localized to the endoplasmic reticulum membrane. The enzyme 1-acyl-sn-glycerol-3-phosphate acyltransferase converts LPA into phosphatidic acid (1,2-diacyl-sn-glycerol 3-phosphate) by esterifying an acyl-group to the sn-2 position of the glycerol backbone. Next, magnesium-dependent phosphatidate phosphatase catalyzes the conversion of phosphatidic acid into diacylglycerol. Last, the enzyme diacylglycerol O-acyltransferase synthesizes triacylglycerol from diacylglycerol and a fatty acyl-CoA.

## Proteins
Glycerol-3-phosphate dehydrogenase [NAD(+)] (Gpd1l, D3ZAP9); Glycerol-3-phosphate acyltransferase 2, mitochondrial (Gpat2, D3ZI76); 1-acylglycerol-3-phosphate O-acyltransferase 1; Lipin 2; Diacylglycerol O-acyltransferase 1 (Dgat1, Q9ERM3)

## Metabolites
Coenzyme A; DG(14:0/14:0/0:0); Dihydroxyacetone phosphate; Eicosadienoyl-CoA; Glycerol 3-phosphate; Hydrogen Ion; LPA(14:0/0:0); NAD; NADH; PA(14:0/14:0); Phosphate; TG(14:0/14:0/20:2(11Z,14Z)); Tetradecanoyl-CoA; Water

## Reactions and transport
1. NADH + Dihydroxyacetone phosphate + Hydrogen Ion => NAD + Glycerol 3-phosphate; catalysed by Glycerol-3-phosphate dehydrogenase [NAD(+)], cytoplasmic (Gpd1l)
2. Tetradecanoyl-CoA + Glycerol 3-phosphate => Coenzyme A + LPA(14:0/0:0); catalysed by Glycerol-3-phosphate acyltransferase 2, mitochondrial (Gpat2)
3. Transport: LPA(14:0/0:0) [Mitochondrial Outer Membrane] => LPA(14:0/0:0) [Endoplasmic Reticulum Membrane]
4. LPA(14:0/0:0) + Tetradecanoyl-CoA => Coenzyme A + PA(14:0/14:0); catalysed by 1-acylglycerol-3-phosphate O-acyltransferase 1
5. PA(14:0/14:0) + Water => DG(14:0/14:0/0:0) + Phosphate; catalysed by Lipin 2
6. DG(14:0/14:0/0:0) + Eicosadienoyl-CoA => Coenzyme A + TG(14:0/14:0/20:2(11Z,14Z)); catalysed by Diacylglycerol O-acyltransferase (Dgat1)

## Linked pathways
Glycolysis via Dihydroxyacetone phosphate